One carbon pool by folate in an organism or community that the file does not name
Subsystem of unknown_taxon_SEED_model (freiburgermsu/CommScores), a genome-scale metabolic model of an organism or community that the file does not name. It holds 9 reactions and 11 genes.
The model file names no subsystems; reactions are grouped by the subsystem or pathway that their identifiers have in BiGG, VMH, KEGG or MetaCyc, so a group may be only a fragment of its pathway.

1. 5-methyltetrahydrofolate:NADP+ oxidoreductase, EC 1.5.1.20
   NADP + 5-Methyltetrahydrofolate ⇌ NADPH + H+ + 5-10-Methylenetetrahydrofolate  (cytosol)
   Genes: PAg2_S8_assembly.RAST.CDS.4203 or PAg2_S8_assembly.RAST.CDS.4203_mRNA

2. 5,10-methylenetetrahydrofolate:NADP+ oxidoreductase, EC 1.5.1.5
   NADP + 5-10-Methylenetetrahydrofolate ⇌ NADPH + 5-10-Methenyltetrahydrofolate  (cytosol)
   Genes: PAg2_S8_assembly.RAST.CDS.3357

3. 5,10-Methenyltetrahydrofolate 5-hydrolase(decyclizing), EC 3.5.4.9
   H2O + 5-10-Methenyltetrahydrofolate ⇌ H+ + 10-Formyltetrahydrofolate  (cytosol)
   Genes: PAg2_S8_assembly.RAST.CDS.3357

4. rxn03005, EC 2.1.2.2
   2 H+ + Tetrahydrofolate + N-Formyl-GAR ⇌ H2O + 5-10-Methenyltetrahydrofolate + GAR  (cytosol)
   Genes: PAg2_S8_assembly.RAST.CDS.3518 or PAg2_S8_assembly.RAST.CDS.3518_mRNA

5. S Aminomethyldihydrolipoylprotein 6S tetrahydrofolate aminomethyltransferase ammonia forming, EC 2.1.2.10
   H2O + 5-10-Methenyltetrahydrofolate ⇌ H+ + 5-Formyltetrahydrofolate  (cytosol)
   Genes: PAg2_S8_assembly.RAST.CDS.3562 or PAg2_S8_assembly.RAST.CDS.3562_mRNA

6. 5-Formyltetrahydrofolate cyclo-ligase (ADP-forming), EC 6.3.3.2
   ATP + 5-Formyltetrahydrofolate → ADP + Phosphate + 5-10-Methenyltetrahydrofolate  (cytosol)
   Genes: PAg2_S8_assembly.RAST.CDS.2322 or PAg2_S8_assembly.RAST.CDS.2322_mRNA

7. 5-methyltetrahydrofolate:NAD+ oxidoreductase, EC 1.5.1.20
   NAD + 5-Methyltetrahydrofolate ⇌ NADH + H+ + 5-10-Methylenetetrahydrofolate  (cytosol)
   Genes: PAg2_S8_assembly.RAST.CDS.4203 or PAg2_S8_assembly.RAST.CDS.4203_mRNA

8. 5,6,7,8-Tetrahydrofolate:NADP+ oxidoreductase, EC 1.5.1.3
   NADP + Tetrahydrofolate ⇌ NADPH + H+ + Dihydrofolate  (cytosol)
   Genes: PAg2_S8_assembly.RAST.CDS.3923 or PAg2_S8_assembly.RAST.CDS.3923_mRNA

9. Dihydrofolate:NADP+ oxidoreductase, EC 1.5.1.3
   NADP + Dihydrofolate ⇌ NADPH + H+ + Folate  (cytosol)
   Genes: PAg2_S8_assembly.RAST.CDS.3923 or PAg2_S8_assembly.RAST.CDS.3923_mRNA

Genes: PAg2_S8_assembly.RAST.CDS.4203, PAg2_S8_assembly.RAST.CDS.4203_mRNA, PAg2_S8_assembly.RAST.CDS.3357, PAg2_S8_assembly.RAST.CDS.2322, PAg2_S8_assembly.RAST.CDS.2322_mRNA, PAg2_S8_assembly.RAST.CDS.3518, PAg2_S8_assembly.RAST.CDS.3518_mRNA, PAg2_S8_assembly.RAST.CDS.3562, PAg2_S8_assembly.RAST.CDS.3562_mRNA, PAg2_S8_assembly.RAST.CDS.3923, PAg2_S8_assembly.RAST.CDS.3923_mRNA